Biopterin metabolism in Homo sapiens
Subsystem of blankName (saracardoso/Metabolic_Models), a genome-scale metabolic model of Homo sapiens. It holds 27 reactions and 12 genes.

1. MAR04160, EC 3.5.4.16
   GTP + H2O → 6-[(1S,2R)-1,2-dihydroxy-3-triphosphooxypropyl]-7,8-dihydropterin + formate + H+  (cytosol)
   Genes: GCH1
   Evidence: PMID 10727395

2. MAR04163, EC 4.2.3.12
   6-[(1S,2R)-1,2-dihydroxy-3-triphosphooxypropyl]-7,8-dihydropterin → 6-pyruvoyltetrahydropterin + triphosphate  (cytosol)
   Genes: PTS
   Evidence: PMID 7493990

3. MAR04165, EC 1.1.1.153
   6-pyruvoyltetrahydropterin + 2 H+ + 2 NADPH ⇌ 2 NADP+ + tetrahydrobiopterin  (cytosol)
   Genes: SPR

4. MAR04523, EC 1.5.1.34
   dihydrobiopterin + H+ + NADPH ⇌ NADP+ + tetrahydrobiopterin  (cytosol)
   Genes: QDPR
   Evidence: PMID 7317032

5. L-Tryptophan, Tetrahydrobiopterin:Oxygen Oxidoreductase (5-Hydroxylating), EC 1.14.16.4
   O2 + tetrahydrobiopterin + tryptophan → 5-hydroxy-L-tryptophan + dihydrobiopterin + H2O  (cytosol)
   Genes: TPH1 or TPH2 Closed in the default model.

6. MAR08740
   5-methyl-THF + dihydrobiopterin → 5,10-methylene-THF + H+ + tetrahydrobiopterin  (cytosol) Closed in the default model.

7. MAR04166, EC 1.1.1.153, 1.1.1.220
   6-pyruvoyltetrahydropterin + H+ + NADPH → 6-lactoyl-5,6,7,8-tetrahydropterin + NADP+  (cytosol)
   Genes: SPR
   Evidence: PMID 1883349, 2511841 Closed in the default model.

8. MAR04167, EC 1.1.1.153
   6-lactoyl-5,6,7,8-tetrahydropterin + H+ + NADPH → NADP+ + tetrahydrobiopterin  (cytosol)
   Genes: SPR
   Evidence: PMID 1883349 Closed in the default model.

9. MAR04816, EC 3.1.3.1
   6-[(1S,2R)-1,2-dihydroxy-3-triphosphooxypropyl]-7,8-dihydropterin + 3 H2O → dihydroneopterin + 2 H+ + 3 Pi  (cytosol)
   Genes: ALPL or ALPP or ALPG or ALPI
   Evidence: PMID 1730777 Closed in the default model.

10. MAR04817, EC 3.5.4.16
   2,5-diamino-6-(5-triphosphoryl-3,4-trihydroxy-2-oxopentyl)-amino-4-oxopyrimidine ⇌ 6-[(1S,2R)-1,2-dihydroxy-3-triphosphooxypropyl]-7,8-dihydropterin + H2O  (cytosol)
   Genes: GCH1
   Evidence: PMID 10727395

11. MAR04833, EC 3.5.4.16
   2,5-diaminopyrimidine nucleoside triphosphate + formate + H+ ⇌ formamidopyrimidine nucleoside triphosphate + H2O  (cytosol)
   Genes: GCH1
   Evidence: PMID 10727395

12. MAR04162, EC 3.5.4.16
   GTP + H2O → 6-[(1S,2R)-1,2-dihydroxy-3-triphosphooxypropyl]-7,8-dihydropterin + formate + H+  (nucleus)
   Genes: GCH1
   Evidence: PMID 10727395

13. MAR04818, EC 3.5.4.16
   2,5-diamino-6-(5-triphosphoryl-3,4-trihydroxy-2-oxopentyl)-amino-4-oxopyrimidine ⇌ 6-[(1S,2R)-1,2-dihydroxy-3-triphosphooxypropyl]-7,8-dihydropterin + H2O  (nucleus)
   Genes: GCH1
   Evidence: PMID 10727395

14. MAR08738, EC 4.2.3.12
   6-[(1S,2R)-1,2-dihydroxy-3-triphosphooxypropyl]-7,8-dihydropterin → 6-pyruvoyltetrahydropterin + triphosphate  (nucleus)
   Genes: PTS

15. MAR08739, EC 1.1.1.153
   6-pyruvoyltetrahydropterin + 2 H+ + 2 NADPH → 2 NADP+ + tetrahydrobiopterin  (nucleus)
   Genes: SPR

16. MAR04834, EC 3.5.4.16
   2,5-diaminopyrimidine nucleoside triphosphate + formate + H+ ⇌ formamidopyrimidine nucleoside triphosphate + H2O  (nucleus)
   Genes: GCH1
   Evidence: PMID 10727395

17. MAR04169, EC 3.5.4.16
   GTP + H2O → formamidopyrimidine nucleoside triphosphate  (cytosol)
   Genes: GCH1
   Evidence: PMID 10727395

18. MAR04170, EC 3.5.4.16
   GTP + H2O → formamidopyrimidine nucleoside triphosphate  (nucleus)
   Genes: GCH1
   Evidence: PMID 10727395

19. MAR04539, EC 4.2.1.96
   4alpha-hydroxytetrahydrobiopterin ⇌ H2O + O2-4a-cyclic-tetrahydrobiopterin  (cytosol)
   Genes: PCBD2 or PCBD1
   Evidence: PMID 10727395, 8921004, 10727395, 10727395, 10727395

20. MAR04541, EC 4.2.1.96
   O2-4a-cyclic-tetrahydrobiopterin ⇌ quinonoid dihydrobiopterin  (cytosol)
   Genes: PCBD2 or PCBD1

21. MAR04543, EC 4.2.1.96
   4alpha-hydroxytetrahydrobiopterin ⇌ H2O + quinonoid dihydrobiopterin  (cytosol)
   Genes: PCBD2 or PCBD1
   Evidence: PMID 1988938, 1355046, 10727395

22. MAR04540, EC 4.2.1.96
   4alpha-hydroxytetrahydrobiopterin ⇌ H2O + O2-4a-cyclic-tetrahydrobiopterin  (nucleus)
   Genes: PCBD2 or PCBD1
   Evidence: PMID 10727395, 8921004, 10727395, 10727395, 10727395

23. MAR04542, EC 4.2.1.96
   O2-4a-cyclic-tetrahydrobiopterin ⇌ quinonoid dihydrobiopterin  (nucleus)
   Genes: PCBD2 or PCBD1
   Evidence: PMID 8921004

24. MAR04544, EC 4.2.1.96
   4alpha-hydroxytetrahydrobiopterin ⇌ H2O + quinonoid dihydrobiopterin  (nucleus)
   Genes: PCBD2 or PCBD1
   Evidence: PMID 1988938, 1355046, 10727395

25. MAR04835, EC 3.5.4.16
   2,5-diamino-6-(5-triphosphoryl-3,4-trihydroxy-2-oxopentyl)-amino-4-oxopyrimidine ⇌ 2,5-diaminopyrimidine nucleoside triphosphate  (cytosol)
   Genes: GCH1
   Evidence: PMID 10727395

26. MAR04836, EC 3.5.4.16
   2,5-diamino-6-(5-triphosphoryl-3,4-trihydroxy-2-oxopentyl)-amino-4-oxopyrimidine ⇌ 2,5-diaminopyrimidine nucleoside triphosphate  (nucleus)
   Genes: GCH1
   Evidence: PMID 10727395

27. MAR08538, EC 4.2.1.96
   4alpha-hydroxytetrahydrobiopterin → dihydrobiopterin + H2O  (cytosol)
   Genes: PCBD2 or PCBD1

Genes: GCH1, PTS, SPR, QDPR, PCBD2, PCBD1, ALPL, ALPP, ALPG, ALPI, TPH1, TPH2